Vitamin A metabolism in Streptococcus agalactiae GB00174
Subsystem of AGORA2 Streptococcus agalactiae GB00174, a genome-scale metabolic model of Streptococcus agalactiae GB00174, version 2.01. It holds 4 reactions and 6 genes.

1. Retinol Dehydrogenase (All-Trans) (RDH1), EC 1.1.1.1, 1.1.1.105
   NAD+ + All-trans-Retinol <=> H+ + NADH + All-trans-Retinal  (cytosol)
   Genes: QOR44_RS07990 or SAG0313_RS112270 or SAG0313_RS112275

2. Retinol Isomerase (11-Cis) (RETI1), EC 5.2.1.7
   All-trans-Retinol <=> 11-cis-retinol  (cytosol)
   Genes: tpiA

3. Long-Chain-Alcohol O-Fatty-Acyltransferase (HMR_6671), EC 2.3.1.75, 2.3.1.76, 2.3.1.135
   Palmitoyl-CoA (n-C16:0CoA) + 11-cis-retinol <=> 11-Cis-Retinyl-Palmitate + CoA  (cytosol)
   Genes: WP_032455382.1 or SAG0313_RS120630

4. Acyl-CoA:retinol O-acyltransferase (RTNLAT)
   Acyl coenzyme A + All-trans-Retinol <=> Retinyl Ester + CoA + H+  (cytosol)
   Genes: SAG0313_RS120630 or WP_032455382.1